One subsystem of AGORA2 Salmonella enterica subsp enterica serovar Newport str CVM 35188, a genome-scale metabolic model of Salmonella enterica subsp enterica serovar Newport str CVM 35188, version 2.01: 3 reactions and 3 genes.

- ATP + Dimethylallyl diphosphate + H+ <-> Isopentenyladenosine-5-triphosphate + Diphosphate in the cytosol. 2-Isopentenyl-diphosphate:ATP delta2-isopentenyltransferase, encoded by SEEN188_RS24150 or WP_000764711.1.
- O-Acetyl-L-serine + trans-Zeatin <-> Acetate + H+ + Lupinate in the cytosol. O-Acetyl-L-serine acetate-lyase (adding N6-substituted adenine), encoded by WP_001109233.1.
- ADP + Dimethylallyl diphosphate + H+ <-> Isopnetenyladenosine-5-diphosphate + Diphosphate in the cytosol. 2-Isopentenyl-diphosphate:ADP delta2-isopentenyltransferase, encoded by WP_000764711.1 or SEEN188_RS24150.

Subsystem: Zeatin biosynthesis